One subsystem of AGORA2 Clostridium botulinum CDC66177, a genome-scale metabolic model of Clostridium botulinum CDC66177, version 2.01: 19 reactions and 7 genes.

- alpha-Amino acid + H2O + NAD+ <-> 2-Oxocarboxylate + NADH + Ammonium in the cytosol. alpha-amino acid:NAD+ oxidoreductase (deaminating), encoded by WP_017352804.1.
- L-alanyl-L-aspartate + H2O <-> L-alanine + L-aspartate in the cytosol. Hydrolysis of L-alanyl-L-aspartate (EC 3.4.11.23), encoded by (B710_RS0118080 or B710_RS0114860 or WP_017354194.1) or B710_RS0111585 or B710_RS0112560 or B710_RS0115010.
- L-alanyl-L-glutamine + H2O <-> L-alanine + L-glutamine in the cytosol. Hydrolysis of L-alanyl-L-glutamine (EC 3.4.11.23), encoded by (B710_RS0114860 or WP_017354194.1 or B710_RS0118080) or B710_RS0111585 or B710_RS0112560 or B710_RS0115010.
- L-alanyl-L-glutamate + H2O <-> L-alanine + L-glutamate in the cytosol. Hydrolysis of L-alanyl-L-glutamate (EC 3.4.11.23), encoded by (WP_017354194.1 or B710_RS0114860 or B710_RS0118080) or B710_RS0111585 or B710_RS0112560 or B710_RS0115010.
- L-alanylglycine + H2O <-> L-alanine + Glycine in the cytosol. Hydrolysis of L-alanylglycine (EC 3.4.11.23), encoded by (B710_RS0118080 or WP_017354194.1 or B710_RS0114860) or B710_RS0111585 or B710_RS0112560 or B710_RS0115010.
- L-alanyl-L-histidine + H2O <-> L-alanine + L-histidine in the cytosol. Hydrolysis of L-alanyl-L-histidine (EC 3.4.11.23), encoded by (WP_017354194.1 or B710_RS0114860 or B710_RS0118080) or B710_RS0111585 or B710_RS0112560 or B710_RS0115010.
- L-alanyl-L-leucine + H2O <-> L-alanine + L-leucine in the cytosol. Hydrolysis of L-alanyl-L-leucine (EC 3.4.11.23), encoded by (WP_017354194.1 or B710_RS0114860 or B710_RS0118080) or B710_RS0111585 or B710_RS0112560 or B710_RS0115010.
- L-alanyl-L-threonine + H2O <-> L-alanine + L-threonine in the cytosol. Hydrolysis of L-alanyl-L-threonine (EC 3.4.11.23), encoded by (WP_017354194.1 or B710_RS0114860 or B710_RS0118080) or B710_RS0111585 or B710_RS0112560 or B710_RS0115010.
- H2O + L-methionyl-L-alanine <-> L-alanine + L-methionine in the cytosol. Hydrolysis of L-methionyl-L-alanine (EC 3.4.11.23), encoded by (WP_017354194.1 or B710_RS0114860 or B710_RS0118080) or B710_RS0111585 or B710_RS0112560 or B710_RS0115010.
- Glycyl-L-methionine + H2O <-> Glycine + L-methionine in the cytosol. Hydrolysis of Glycyl-L-methionine (EC 3.4.11.23), encoded by (WP_017354194.1 or B710_RS0114860 or B710_RS0118080) or B710_RS0111585 or B710_RS0112560 or B710_RS0115010.
- Glycyl-L-asparagine + H2O <-> L-asparagine + Glycine in the cytosol. Hydrolysis of Glycyl-L-asparagine (EC 3.4.11.23), encoded by (WP_017354194.1 or B710_RS0114860 or B710_RS0118080) or B710_RS0111585 or B710_RS0112560 or B710_RS0115010.
- Glycyl-L-aspartate + H2O <-> L-aspartate + Glycine in the cytosol. Hydrolysis of Glycyl-L-aspartate (EC 3.4.11.23), encoded by (B710_RS0118080 or B710_RS0114860 or WP_017354194.1) or B710_RS0111585 or B710_RS0112560 or B710_RS0115010.
- Glycyl-L-glutamine + H2O <-> L-glutamine + Glycine in the cytosol. Hydrolysis of Glycyl-L-glutamine (EC 3.4.11.23), encoded by (B710_RS0118080 or WP_017354194.1 or B710_RS0114860) or B710_RS0111585 or B710_RS0112560 or B710_RS0115010.
- Glycyl-L-glutamate + H2O <-> L-glutamate + Glycine in the cytosol. Hydrolysis of Glycyl-L-glutamate (EC 3.4.11.23), encoded by (WP_017354194.1 or B710_RS0114860 or B710_RS0118080) or B710_RS0111585 or B710_RS0112560 or B710_RS0115010.
- Glycylleucine + H2O <-> Glycine + L-leucine in the cytosol. Hydrolysis of Glycylleucine (EC 3.4.11.2), encoded by (B710_RS0118080 or WP_017354194.1 or B710_RS0114860) or B710_RS0111585 or B710_RS0112560 or B710_RS0115010.
- Glycylphenylalanine + H2O <-> Glycine + L-phenylalanine in the cytosol. Hydrolysis of Glycylphenylalanine (EC 3.4.11.2), encoded by (B710_RS0114860 or WP_017354194.1 or B710_RS0118080) or B710_RS0111585 or B710_RS0112560 or B710_RS0115010.
- Glycylproline + H2O <-> Glycine + L-proline in the cytosol. Hydrolysis of Prolylglycine (EC 3.4.13.18), encoded by (B710_RS0118080 or WP_017354194.1 or B710_RS0114860) or B710_RS0111585 or B710_RS0112560 or B710_RS0115010.
- Glycyl-L-tyrosine + H2O <-> Glycine + L-tyrosine in the cytosol. Hydrolysis of Glycyl-L-tyrosine (EC 3.4.11.23), encoded by (WP_017354194.1 or B710_RS0114860 or B710_RS0118080) or B710_RS0111585 or B710_RS0112560 or B710_RS0115010.
- Gly-Cys + H2O -> L-cysteine + Glycine in the cytosol. Gly-Cys aminopeptidase, encoded by (B710_RS0118080 or WP_017354194.1 or B710_RS0114860) or B710_RS0111585 or B710_RS0112560 or B710_RS0115010.

Genes: WP_017352804.1, B710_RS0118080, B710_RS0114860, WP_017354194.1, B710_RS0111585, B710_RS0112560, B710_RS0115010

Subsystem: Peptide metabolism